output_orthofinder_from_HS (PaulineGHG/aucomana): inosine-5'-phosphate biosynthesis II
Organism: an organism or community that the file does not name
5 reactions and 5 genes.

1. phosphoribosylaminoimidazole carboxylase
   5-amino-1-(5-phospho-D-ribosyl)imidazole-4-carboxylate + 2 H+ ⇌ 5-amino-1-(5-phospho-β-D-ribosyl)imidazole + CO2  (cytosol)
   Genes: (ECIAI1_0524) or (ECIAI1_0525)

2. phosphoribosylaminoimidazolecarboxamide formyltransferase/IMP cyclohydrolase
   IMP + H2O ⇌ 5-formamido-1-(5-phospho-D-ribosyl)-imidazole-4-carboxamide  (cytosol)
   Genes: ECIAI1_4221

3. phosphoribosylaminoimidazolecarboxamide formyltransferase/IMP cyclohydrolase
   an N10-formyltetrahydrofolate + 5-amino-1-(5-phospho-D-ribosyl)imidazole-4-carboxamide ⇌ a tetrahydrofolate + 5-formamido-1-(5-phospho-D-ribosyl)-imidazole-4-carboxamide  (cytosol)
   Genes: ECIAI1_4221

4. phosphoribosylaminoimidazole-succinocarboxamide synthase
   ATP + L-aspartate + 5-amino-1-(5-phospho-D-ribosyl)imidazole-4-carboxylate → H+ + ADP + phosphate + 5'-phosphoribosyl-4-(N-succinocarboxamide)-5-aminoimidazole  (cytosol)
   Genes: ECIAI1_2527

5. adenylosuccinate lyase
   5'-phosphoribosyl-4-(N-succinocarboxamide)-5-aminoimidazole ⇌ 5-amino-1-(5-phospho-D-ribosyl)imidazole-4-carboxamide + fumarate  (cytosol)
   Genes: ECIAI1_1169

Genes: ECIAI1_1169, ECIAI1_4221, ECIAI1_0524, ECIAI1_0525, ECIAI1_2527